Cardiolipin Biosynthesis CL(16:1(9Z)/18:2(9Z,11Z)/16:0/16:0) (SMP0641030)

Organism: Rattus norvegicus
Category: Metabolite Pathway / Metabolic
Propagated by homology from SMP0210183

Summary:
Cardiolipin (CL) is an important component of the inner mitochondrial membrane where it constitutes about 20% of the total lipid composition. It is essential for the optimal function of numerous enzymes that are involved in mitochondrial energy metabolism (Wikipedia). Cardiolipin biosynthesis occurs mainly in the mitochondria, but there also exists an alternative synthesis route for CDP-diacylglycerol that takes place in the endoplasmic reticulum. This second route may supplement this pathway. All membrane-localized enzymes are coloured dark green in the image. First, dihydroxyacetone phosphate (or glycerone phosphate) from glycolysis is used by the cytosolic enzyme glycerol-3-phosphate dehydrogenase [NAD(+)] to synthesize sn-glycerol 3-phosphate. Second, the mitochondrial outer membrane enzyme glycerol-3-phosphate acyltransferase esterifies an acyl-group to the sn-1 position of sn-glycerol 3-phosphate to form 1-acyl-sn-glycerol 3-phosphate (lysophosphatidic acid or LPA). Third, the enzyme 1-acyl-sn-glycerol-3-phosphate acyltransferase converts LPA into phosphatidic acid (PA or 1,2-diacyl-sn-glycerol 3-phosphate) by esterifying an acyl-group to the sn-2 position of the glycerol backbone. PA is then transferred to the inner mitochondrial membrane to continue cardiolipin synthesis. Fourth, magnesium-dependent phosphatidate cytidylyltransferase catalyzes the conversion of PA into CDP-diacylglycerol. Fifth, CDP-diacylglycerol--glycerol-3-phosphate 3-phosphatidyltransferase synthesizes phosphatidylglycerophosphate (PGP). Sixth, phosphatidylglycerophosphatase and protein-tyrosine phosphatase dephosphorylates PGP to form phosphatidylglycerol (PG). Last, cardiolipin synthase catalyzes the synthesis of cardiolipin by transferring a phosphatidyl group from a second CDP-diacylglycerol to PG. It requires a divalent metal cation cofactor.

References:
PMID 15057822, PMID 22673903